AGORA 1.03 Escherichia coli UTI89 (UPEC): Pentose phosphate pathway
Organism: Escherichia coli UTI89 (UPEC)
30 reactions and 30 genes.

1. 5-dehydro-D-gluconate reductase, EC 1.1.1, 1.1.1.69
   5-Dehydro-D-gluconate + H+ + NADPH <=> D-gluconate + NADP+  (cytosol)
   Genes: 364106.8.peg.4748

2. D-gluconate:NAPD oxidoreductase
   D-gluconate + NADP+ <=> 2-Dehydro-D-gluconate + H+ + NADPH  (cytosol)
   Genes: 364106.8.peg.4006

3. gluconokinase, EC 2.7.1.12
   ATP + D-gluconate => 6-Phospho-D-gluconate + ADP + H+  (cytosol)
   Genes: 364106.8.peg.3864 or 364106.8.peg.4750

4. 6-phosphogluconate dehydratase, EC 4.2.1.12
   6-Phospho-D-gluconate => 2-Dehydro-3-deoxy-D-gluconate 6-phosphate + H2O  (cytosol)
   Genes: 364106.8.peg.2089

5. 2-dehydro-3-deoxy-phosphogluconate aldolase, EC 4.1.2.14, 4.1.2.55
   2-Dehydro-3-deoxy-D-gluconate 6-phosphate => Glyceraldehyde 3-phosphate + pyruvate  (cytosol)

6. 2-Deoxy-D-ribose-5-phosphate acetaldehyde-lyase
   2-deoxy-D-ribose 5-phosphate(2-) <=> acetaldehyde + Glyceraldehyde 3-phosphate  (cytosol)
   Genes: 364106.8.peg.5017

7. Transaldolase, EC 2.2.1.2
   Glyceraldehyde 3-phosphate + Sedoheptulose 7-phosphate <=> D-Erythrose 4-phosphate + D-Fructose 6-phosphate  (cytosol)
   Genes: 364106.8.peg.138 or 364106.8.peg.2794 or 364106.8.peg.4426 or 364106.8.peg.912

8. Sedoheptulose 1,7-bisphosphate D-glyceraldehyde-3-phosphate-lyase, EC 4.1.2, 4.1.2.13
   Sedoheptulose 1,7-bisphosphate <=> Dihydroxyacetone phosphate + D-Erythrose 4-phosphate  (cytosol)
   Genes: 364106.8.peg.2400 or 364106.8.peg.3280

9. Transketolase, EC 2.2.1.1
   D-Erythrose 4-phosphate + D-xylulose 5-phosphate(2-) <=> D-Fructose 6-phosphate + Glyceraldehyde 3-phosphate  (cytosol)
   Genes: 364106.8.peg.2795 or 364106.8.peg.3297 or 364106.8.peg.4290

10. Transketolase, EC 2.2.1.1
   alpha-D-Ribose 5-phosphate + D-xylulose 5-phosphate(2-) <=> Glyceraldehyde 3-phosphate + Sedoheptulose 7-phosphate  (cytosol)
   Genes: 364106.8.peg.2795 or 364106.8.peg.3297 or 364106.8.peg.4290

11. ATPSedoheptulose 7-phosphate 1-phosphotransferase, EC 2.7.1, 2.7.1.11
   ATP + Sedoheptulose 7-phosphate => ADP + H+ + Sedoheptulose 1,7-bisphosphate  (cytosol)
   Genes: 364106.8.peg.4389

12. Phosphogluconate Dehydrogenase, EC 1.1.1.351, 1.1.1.44
   6-Phospho-D-gluconate + NADP+ => CO2 + NADPH + D-ribulose 5-phosphate(2-)  (cytosol)
   Genes: 364106.8.peg.2330

13. Ribulose 5-Phosphate 3-Epimerase, EC 5.1.3.1
   D-ribulose 5-phosphate(2-) <=> D-xylulose 5-phosphate(2-)  (cytosol)
   Genes: 364106.8.peg.3802

14. Ribose-5-Phosphate Isomerase, EC 5.3.1.6
   alpha-D-Ribose 5-phosphate <=> D-ribulose 5-phosphate(2-)  (cytosol)
   Genes: 364106.8.peg.3272 or 364106.8.peg.4566

15. Deoxyribokinase, EC 2.7.1.15
   ATP + 2-deoxy-D-ribose => 2-deoxy-D-ribose 5-phosphate(2-) + ADP + H+  (cytosol)
   Genes: 364106.8.peg.4214

16. 2-Deoxy-D-Ribose 1-Phosphate 1, 5-Phosphomutase Ec:5.4.2.7
   2-Deoxy-D-ribose 1-phosphate <=> 2-deoxy-D-ribose 5-phosphate(2-)  (cytosol)
   Genes: 364106.8.peg.5019

17. beta-D-Glucose-6-phosphateNADP+ 1-oxoreductase, EC 1.1.1.363, 1.1.1.49
   beta-D-glucose 6-phosphate + NADP+ <=> 6-phospho-D-glucono-1,5-lactone + H+ + NADPH  (cytosol)
   Genes: 364106.8.peg.2090

18. Glucose 6-Phosphate Dehydrogenase, EC 1.1.1.363, 1.1.1.49
   D-Glucose 6-phosphate + NADP+ <=> 6-phospho-D-glucono-1,5-lactone + H+ + NADPH  (cytosol)
   Genes: 364106.8.peg.2090

19. 6-Phosphogluconolactonase, EC 3.1.1.31
   6-phospho-D-glucono-1,5-lactone + H2O => 6-Phospho-D-gluconate + H+  (cytosol)
   Genes: 364106.8.peg.852

20. Glucose dehydrogenase (ubiquinone-8 as acceptor)
   D-glucose [extracellular space] + H2O [extracellular space] + Ubiquinone-8 [cytosol] => D-gluconate [extracellular space] + H+ [extracellular space] + Ubiquinol-8 [cytosol]
   Genes: 364106.8.peg.265 or 364106.8.peg.924

21. beta-D-Glucose:quinone 1-oxoreductase (menaquinone)
   beta D-glucose + Menaquinone 8 <=> Gluconolactone + Menaquinol 8  (cytosol)
   Genes: 364106.8.peg.265

22. beta-D-Glucose:quinone 1-oxoreductase (ubiquinone)
   beta D-glucose + Ubiquinone-8 <=> Gluconolactone + Ubiquinol-8  (cytosol)
   Genes: 364106.8.peg.265

23. L-idonate 5-dehydrogenase, EC 1.1.1.264, 1.1.1.366
   5-Dehydro-D-gluconate + H+ + NADH <=> L-Idonate + NAD+  (cytosol)
   Genes: 364106.8.peg.4749

24. L-indonate 5-dehydrogenase (NADP), EC 1.1.1.264
   5-Dehydro-D-gluconate + H+ + NADPH => L-Idonate + NADP+  (cytosol)
   Genes: 364106.8.peg.4749

25. Phosphopentomutase, EC 5.4.2, 5.4.2.2, 5.4.2.7
   alpha-D-Ribose 1-phosphate <=> alpha-D-Ribose 5-phosphate  (cytosol)
   Genes: 364106.8.peg.5019

26. Phosphoribosylpyrophosphate Synthetase, EC 2.7.6.1
   ATP + alpha-D-Ribose 5-phosphate <=> AMP + H+ + 5-Phospho-alpha-D-ribose 1-diphosphate  (cytosol)
   Genes: 364106.8.peg.1455

27. Ribokinase, EC 2.7.1.15
   ATP + D-ribose => ADP + H+ + alpha-D-Ribose 5-phosphate  (cytosol)
   Genes: 364106.8.peg.4214

28. D-Ribulokinase
   ATP + D-ribulose => ADP + H+ + D-ribulose 5-phosphate(2-)  (cytosol)
   Genes: 364106.8.peg.201

29. L-ribulokinase (L-ribulose), EC 2.7.1.16
   ATP + L-Ribulose => ADP + H+ + L-Ribulose 5-phosphate  (cytosol)
   Genes: 364106.8.peg.201

30. Xylulokinase, EC 2.7.1.17
   ATP + D-xylulose => ADP + H+ + D-xylulose 5-phosphate(2-)  (cytosol)
   Genes: 364106.8.peg.4018

Genes: 364106.8.peg.4748, 364106.8.peg.4214, 364106.8.peg.5017, 364106.8.peg.2089, 364106.8.peg.2400, 364106.8.peg.3280, 364106.8.peg.2090, 364106.8.peg.265, 364106.8.peg.924, 364106.8.peg.4006, 364106.8.peg.2330, 364106.8.peg.3864, 364106.8.peg.4750, 364106.8.peg.4749, 364106.8.peg.4389, 364106.8.peg.852, 364106.8.peg.5019, 364106.8.peg.1455, 364106.8.peg.201, 364106.8.peg.3802, 364106.8.peg.3272, 364106.8.peg.4566, 364106.8.peg.138, 364106.8.peg.2794, 364106.8.peg.4426, 364106.8.peg.912, 364106.8.peg.2795, 364106.8.peg.3297, 364106.8.peg.4290, 364106.8.peg.4018